# Pinene, camphor and geraniol degradation - Mycobacterium canettii CIPT 140060008
KEGG pathway mcq00907
Organism: Mycobacterium canettii CIPT 140060008 (Prokaryotes > Bacteria > Actinomycetota > Mycobacterium)
Projected from a reference pathway through KEGG orthologs, so not all of it need apply to this organism.
Class: Metabolism > Metabolism of terpenoids and polyketides

Reactions:
7-Methyl-3-oxo-6-octenoyl-CoA => 5-Methylhex-4-enoyl-CoA. 7-Methyl-3-oxo-6-octenoyl-CoA + CoA <=> 5-Methylhex-4-enoyl-CoA + Acetyl-CoA (R08091, EC 2.3.1.16). Catalysed by acetyl-CoA acyltransferase: fadA (BN44_110038), fadA (BN44_110048), ltp (BN44_60252).
(2E)-5-Methylhexa-2,4-dienoyl-CoA => 3-Hydroxy-5-methylhex-4-enoyl-CoA. (2E)-5-Methylhexa-2,4-dienoyl-CoA + H2O <=> 3-Hydroxy-5-methylhex-4-enoyl-CoA (R08093, EC 4.2.1.17). Catalysed by enoyl-CoA hydratase: echA (BN44_11186), echA (BN44_20026), echA (BN44_50472), echA (BN44_60535); 3-hydroxyacyl-CoA dehydrogenase / enoyl-CoA hydratase / 3-hydroxybutyryl-CoA epimerase: fadB (BN44_10941).
3-Hydroxy-5-methylhex-4-enoyl-CoA => 5-Methyl-3-oxo-4-hexenoyl-CoA. 3-Hydroxy-5-methylhex-4-enoyl-CoA + NAD+ <=> 5-Methyl-3-oxo-4-hexenoyl-CoA + NADH + H+ (R08094, EC 1.1.1.35). Catalysed by 3-hydroxyacyl-CoA dehydrogenase / enoyl-CoA hydratase / 3-hydroxybutyryl-CoA epimerase: fadB.
5-Methyl-3-oxo-4-hexenoyl-CoA => 3-Methylcrotonyl-CoA. 5-Methyl-3-oxo-4-hexenoyl-CoA + CoA <=> 3-Methylcrotonyl-CoA + Acetyl-CoA (R08095, EC 2.3.1.16). Catalysed by acetyl-CoA acyltransferase: fadA, ltp.
cis-2-Methyl-5-isopropylhexa-2,5-dienoyl-CoA => 3-Hydroxy-2,6-dimethyl-5-methylene-heptanoyl-CoA. cis-2-Methyl-5-isopropylhexa-2,5-dienoyl-CoA + H2O <=> 3-Hydroxy-2,6-dimethyl-5-methylene-heptanoyl-CoA (R06411, EC 4.2.1.17). Catalysed by enoyl-CoA hydratase: echA; 3-hydroxyacyl-CoA dehydrogenase / enoyl-CoA hydratase / 3-hydroxybutyryl-CoA epimerase: fadB.
trans-2-Methyl-5-isopropylhexa-2,5-dienoyl-CoA => 3-Hydroxy-2,6-dimethyl-5-methylene-heptanoyl-CoA. trans-2-Methyl-5-isopropylhexa-2,5-dienoyl-CoA + H2O <=> 3-Hydroxy-2,6-dimethyl-5-methylene-heptanoyl-CoA (R06412, EC 4.2.1.17). Catalysed by enoyl-CoA hydratase: echA; 3-hydroxyacyl-CoA dehydrogenase / enoyl-CoA hydratase / 3-hydroxybutyryl-CoA epimerase: fadB.
Links (R)-(+)-Citronellal and Citronellate. (R)-(+)-Citronellal + NAD+ + H2O <=> Citronellate + NADH + H+ (R08087, EC 1.2.1.-). Catalysed by citronellol/citronellal dehydrogenase: BN44_70004.
Links (S)-(-)-Citronellal and Citronellate. (S)-(-)-Citronellal + NAD+ + H2O <=> Citronellate + NADH + H+ (R08096, EC 1.2.1.-). Catalysed by citronellol/citronellal dehydrogenase: BN44_70004.
Links beta-Citronellol and (R)-(+)-Citronellal. beta-Citronellol + NAD+ <=> (R)-(+)-Citronellal + NADH + H+ (R10125, EC 1.1.1.-). Catalysed by citronellol/citronellal dehydrogenase: BN44_70004.
Links (-)-Citronellol and (S)-(-)-Citronellal. (-)-Citronellol + NAD+ <=> (S)-(-)-Citronellal + NADH + H+ (R10126, EC 1.1.1.-). Catalysed by citronellol/citronellal dehydrogenase: BN44_70004.
